# Metabolic pathways - Flavobacterium crocinum (part 6 of 7)
KEGG pathway fcr01100
Organism: Flavobacterium crocinum (Prokaryotes > Bacteria > Bacteroidota > Flavobacterium)
Derived from the reference map by orthology, which does not show that the pathway is active here.

Further reactions:
  GDP <=> GTP. GTP + Pyruvate <=> GDP + Phosphoenolpyruvate (R00430, EC 2.7.1.40). Catalysed by pyruvate kinase: pyk.
  GTP <=> 3',5'-Cyclic GMP. GTP <=> 3',5'-Cyclic GMP + Diphosphate (R00434, EC 4.6.1.1). Catalysed by adenylate cyclase: HYN56_16290.
  Guanine <=> GMP. GMP + Diphosphate <=> Guanine + 5-Phospho-alpha-D-ribose 1-diphosphate (R01229, EC 2.4.2.8). Catalysed by hypoxanthine phosphoribosyltransferase: hpt (HYN56_02180).
  Xanthine <=> Xanthosine 5'-phosphate. Xanthosine 5'-phosphate + Diphosphate <=> Xanthine + 5-Phospho-alpha-D-ribose 1-diphosphate (R02142, EC 2.4.2.8). Catalysed by hypoxanthine phosphoribosyltransferase: hpt.
  Xanthosine 5'-phosphate <=> Xanthosine. Xanthosine 5'-phosphate + H2O <=> Xanthosine + Orthophosphate (R02719, EC 3.1.3.5). Catalysed by 5'-nucleotidase: HYN56_14690; 5'/3'-nucleotidase: HYN56_07415.
  dGTP <=> dGMP. dGTP + H2O <=> dGMP + Diphosphate (R01855, EC 3.6.1.-). Catalysed by XTP/dITP diphosphohydrolase: HYN56_13125.
  dGTP <=> Deoxyguanosine. dGTP + H2O <=> Deoxyguanosine + Triphosphate (R01856, EC 3.1.5.1). Catalysed by dGTPase: HYN56_07880.
  Deoxyguanosine <=> dGMP. dGMP + H2O <=> Deoxyguanosine + Orthophosphate (R01968, EC 3.1.3.5). Catalysed by 5'-nucleotidase: HYN56_14690; 5'/3'-nucleotidase: HYN56_07415.
  GTP <=> dGTP. GTP + Formate <=> dGTP + CO2 + H2O (R11633, EC 1.1.98.6). Catalysed by ribonucleoside-triphosphate reductase (formate): HYN56_18940.
  Dihydrofolate <=> Folate. Dihydrofolate + NAD+ <=> Folate + NADH + H+ (R02235, EC 1.5.1.3). Catalysed by dihydrofolate reductase: HYN56_07615.
  Folate <=> Tetrahydrofolate. Tetrahydrofolate + 2 NAD+ <=> Folate + 2 NADH + 2 H+ (R00937, EC 1.5.1.3). Catalysed by dihydrofolate reductase: HYN56_07615.
  Tetrahydrofolate <=> 10-Formyltetrahydrofolate. 10-Formyltetrahydrofolate + H2O <=> Formate + Tetrahydrofolate (R00944, EC 3.5.1.10). Catalysed by formyltetrahydrofolate deformylase: purU (HYN56_12750).
  Folinic acid <=> 5,10-Methenyltetrahydrofolate. ATP + Folinic acid + H+ <=> ADP + Orthophosphate + 5,10-Methenyltetrahydrofolate (R02301, EC 6.3.3.2). Catalysed by 5-formyltetrahydrofolate cyclo-ligase: HYN56_03595.
  Tetrahydrofolate <=> 10-Formyltetrahydrofolate. L-Methionyl-tRNA + 10-Formyltetrahydrofolate <=> Tetrahydrofolate + N-Formylmethionyl-tRNA (R03940, EC 2.1.2.9). Catalysed by methionyl-tRNA formyltransferase: HYN56_00725.
  Tetrahydrofolate <=> 5,10-Methenyltetrahydrofolate. 5'-Phosphoribosylglycinamide + 5,10-Methenyltetrahydrofolate + H2O <=> 5'-Phosphoribosyl-N-formylglycinamide + Tetrahydrofolate (R04326, EC 2.1.2.2). Catalysed by phosphoribosylglycinamide formyltransferase 1: purN.
  Folate <=> Tetrahydrofolate. Tetrahydrofolate + 2 NADP+ <=> Folate + 2 NADPH + 2 H+ (R00940, EC 1.5.1.3). Catalysed by dihydrofolate reductase: HYN56_07615.
  Dihydrofolate <=> Folate. Dihydrofolate + NADP+ <=> Folate + NADPH + H+ (R02236, EC 1.5.1.3). Catalysed by dihydrofolate reductase: HYN56_07615.
  L-Methionine <=> Methanethiol. O-Acetyl-L-homoserine + Methanethiol <=> L-Methionine + Acetate (R00651, EC 2.5.1.49). Catalysed by O-acetylhomoserine (thiol)-lyase: HYN56_07720.
  Thiosulfate <=> Sulfite. Thiosulfate + Cyanide ion <=> Sulfite + Thiocyanate (R01931, EC 2.8.1.1). Catalysed by thiosulfate/3-mercaptopyruvate sulfurtransferase: HYN56_14320.
  AMP <=> Adenine. AMP + Diphosphate <=> Adenine + 5-Phospho-alpha-D-ribose 1-diphosphate (R00190, EC 2.4.2.7). Catalysed by adenine phosphoribosyltransferase: HYN56_17375.
  ATP <=> 3',5'-Cyclic AMP. ATP <=> 3',5'-Cyclic AMP + Diphosphate (R00089, EC 4.6.1.1). Catalysed by adenylate cyclase: HYN56_16290.
  dATP <=> dADP. dATP + Pyruvate <=> dADP + Phosphoenolpyruvate (R01138, EC 2.7.1.40). Catalysed by pyruvate kinase: pyk.
  dADP <=> dAMP. ATP + dAMP <=> ADP + dADP (R01547, EC 2.7.4.3). Catalysed by adenylate kinase: HYN56_02175.
  dAMP <=> Deoxyadenosine. dAMP + H2O <=> Deoxyadenosine + Orthophosphate (R02088, EC 3.1.3.5). Catalysed by 5'-nucleotidase: HYN56_14690; 5'/3'-nucleotidase: HYN56_07415.
  Deoxyadenosine <=> Deoxyinosine. Deoxyadenosine + H2O <=> Deoxyinosine + Ammonia (R02556, EC 3.5.4.4). Catalysed by adenosine deaminase: HYN56_14570.
  dAMP <=> Deoxyadenosine. ATP + Deoxyadenosine <=> ADP + dAMP (R02089, EC 2.7.1.76). Catalysed by deoxyadenosine/deoxycytidine kinase: HYN56_07685.
  ATP <=> dATP. ATP + Formate <=> dATP + CO2 + H2O (R11634, EC 1.1.98.6). Catalysed by ribonucleoside-triphosphate reductase (formate): HYN56_18940.
  L-Methionine <=> Methanethiol. L-Methionine + H2O <=> Methanethiol + Ammonia + 2-Oxobutanoate (R00654, EC 4.4.1.11). Catalysed by methionine-gamma-lyase: HYN56_11790.
  L-Methionine <=> L-Methionine S-oxide. L-Methionine + Thioredoxin disulfide + H2O <=> L-Methionine S-oxide + Thioredoxin (R02025, EC 1.8.4.14). Catalysed by L-methionine (R)-S-oxide reductase: HYN56_07510.
  Cob(I)yrinate a,c diamide <=> Adenosyl cobyrinate a,c diamide. Cob(I)yrinate a,c diamide + ATP <=> Adenosyl cobyrinate a,c diamide + Triphosphate (R05220, EC 2.5.1.17). Catalysed by cob(I)alamin adenosyltransferase: HYN56_24720.
  1-(5'-Phosphoribosyl)-5-amino-4-imidazolecarboxamide <=> 5-Amino-4-imidazolecarboxyamide. 1-(5'-Phosphoribosyl)-5-amino-4-imidazolecarboxamide + Diphosphate <=> 5-Amino-4-imidazolecarboxyamide + 5-Phospho-alpha-D-ribose 1-diphosphate (R04378, EC 2.4.2.7). Catalysed by adenine phosphoribosyltransferase: HYN56_17375.
  IMP <=> Hypoxanthine. IMP + Diphosphate <=> Hypoxanthine + 5-Phospho-alpha-D-ribose 1-diphosphate (R01132, EC 2.4.2.8). Catalysed by hypoxanthine phosphoribosyltransferase: hpt.
  IMP <=> GMP. IMP + Ammonia + NADP+ <=> GMP + NADPH + H+ (R01134, EC 1.7.1.7). Catalysed by GMP reductase: HYN56_15010.
  Dimethylallyl diphosphate <=> tRNA containing 6-isopentenyladenosine. Dimethylallyl diphosphate + tRNA adenine <=> Diphosphate + tRNA containing 6-isopentenyladenosine (R01122, EC 2.5.1.75). Catalysed by tRNA dimethylallyltransferase: HYN56_14785.
  3-Methyl-2-oxobutanoic acid <=> L-Valine. L-Valine + H2O + NAD+ <=> 3-Methyl-2-oxobutanoic acid + Ammonia + NADH + H+ (R01434, EC 1.4.1.9). Catalysed by leucine dehydrogenase: HYN56_12170.
  3-Methyl-2-oxobutanoic acid <=> [Dihydrolipoyllysine-residue (2-methylpropanoyl)transferase] S-(2-methylpropanoyl)dihydrolipoyllysine. 3-Methyl-2-oxobutanoic acid + Enzyme N6-(lipoyl)lysine <=> [Dihydrolipoyllysine-residue (2-methylpropanoyl)transferase] S-(2-methylpropanoyl)dihydrolipoyllysine + CO2 (R01701, EC 1.2.4.4). Catalysed by 2-oxoisovalerate dehydrogenase E1 component: HYN56_18235.
  2-Oxobutanoate <=> 2-(alpha-Hydroxypropyl)thiamine diphosphate. 2-Oxobutanoate + Thiamin diphosphate <=> 2-(alpha-Hydroxypropyl)thiamine diphosphate + CO2 (R10996, EC 1.2.4.4). Catalysed by 2-oxoisovalerate dehydrogenase E1 component: HYN56_18235.
  2-(alpha-Hydroxypropyl)thiamine diphosphate <=> Enzyme N6-(S-propyldihydrolipoyl)lysine. 2-(alpha-Hydroxypropyl)thiamine diphosphate + Enzyme N6-(lipoyl)lysine <=> Enzyme N6-(S-propyldihydrolipoyl)lysine + Thiamin diphosphate (R10997, EC 1.2.4.4). Catalysed by 2-oxoisovalerate dehydrogenase E1 component: HYN56_18235.
  (S)-3-Methyl-2-oxopentanoic acid <=> L-Isoleucine. L-Isoleucine + NAD+ + H2O <=> (S)-3-Methyl-2-oxopentanoic acid + Ammonia + NADH + H+ (R02196, EC 1.4.1.9). Catalysed by leucine dehydrogenase: HYN56_12170.
  (S)-3-Methyl-2-oxopentanoic acid <=> [Dihydrolipoyllysine-residue (2-methylpropanoyl)transferase] S-(2-methylbutanoyl)dihydrolipoyllysine. (S)-3-Methyl-2-oxopentanoic acid + Enzyme N6-(lipoyl)lysine <=> [Dihydrolipoyllysine-residue (2-methylpropanoyl)transferase] S-(2-methylbutanoyl)dihydrolipoyllysine + CO2 (R04225, EC 1.2.4.4). Catalysed by 2-oxoisovalerate dehydrogenase E1 component: HYN56_18235.
  alpha-D-Glucose <=> D-Fructose (R00878, EC 5.3.1.5). Catalysed by xylose isomerase: xylA (HYN56_10835).
  D-Fructose <=> D-Fructose 6-phosphate. ATP + D-Fructose <=> ADP + D-Fructose 6-phosphate (R00760, EC 2.7.1.4). Catalysed by fructokinase: HYN56_16995, HYN56_19035.
  D-Fructose 1-phosphate <=> Glycerone phosphate. D-Fructose 1-phosphate <=> Glycerone phosphate + D-Glyceraldehyde (R02568, EC 4.1.2.13). Catalysed by fructose-bisphosphate aldolase, class I: HYN56_04780; fructose-bisphosphate aldolase, class II: HYN56_07590.
  alpha-D-Glucose <=> beta-D-Glucose (R01602, EC 5.1.3.3). Catalysed by aldose 1-epimerase: HYN56_05715, HYN56_05760, HYN56_15520.
  alpha-D-Glucose <=> Dextrin. Dextrin + H2O <=> D-Glucose + Dextrin (R01791, EC 3.2.1.3). Catalysed by glucan 1,4-alpha-glucosidase: HYN56_07250.
  CTP <=> CMP. CTP + H2O <=> CMP + Diphosphate (R00515, EC 3.6.1.-). Catalysed by nucleoside triphosphate pyrophosphatase: maf (HYN56_18360).
  CMP <=> Cytidine. CMP + H2O <=> Cytidine + Orthophosphate (R00511, EC 3.1.3.5). Catalysed by 5'-nucleotidase: HYN56_14690; 5'/3'-nucleotidase: HYN56_07415.
  Cytidine <=> Uridine. Cytidine + H2O <=> Uridine + Ammonia (R01878, EC 3.5.4.5). Catalysed by cytidine deaminase: cdd (HYN56_08055).
  CMP <=> Cytidine. ATP + Cytidine <=> ADP + CMP (R00513, EC 2.7.1.48). Catalysed by uridine kinase: HYN56_00035.
  CMP <=> Cytidine. UTP + Cytidine <=> UDP + CMP (R00516). Catalysed by uridine kinase: HYN56_00035.
  CMP <=> Cytidine. GTP + Cytidine <=> GDP + CMP (R00517, EC 2.7.1.48). Catalysed by uridine kinase: HYN56_00035.
  CMP <=> Cytidine. dATP + Cytidine <=> dADP + CMP (R01548). Catalysed by uridine kinase: HYN56_00035.
  CMP <=> Cytidine. dGTP + Cytidine <=> dGDP + CMP (R02091). Catalysed by uridine kinase: HYN56_00035.
  CMP <=> Cytidine. dCTP + Cytidine <=> dCDP + CMP (R02371). Catalysed by uridine kinase: HYN56_00035.
  CMP <=> Cytidine. dUTP + Cytidine <=> dUDP + CMP (R02372). Catalysed by uridine kinase: HYN56_00035.
  CDP <=> CMP. ATP + CMP <=> ADP + CDP (R00512, EC 2.7.4.25). Catalysed by CMP/dCMP kinase: HYN56_18515.
  dUMP <=> dCMP. dCMP + H2O <=> dUMP + Ammonia (R01663, EC 3.5.4.12). Catalysed by dCMP deaminase: HYN56_02715.
  dUTP <=> UTP. UTP + Formate <=> dUTP + CO2 + H2O (R11635, EC 1.1.98.6). Catalysed by ribonucleoside-triphosphate reductase (formate): HYN56_18940.
  CTP <=> dCTP. CTP + Formate <=> dCTP + CO2 + H2O (R11636, EC 1.1.98.6). Catalysed by ribonucleoside-triphosphate reductase (formate): HYN56_18940.
  L-Serine <=> Dehydroalanine. L-Serine <=> Dehydroalanine + H2O (R00590, EC 4.3.1.17). Catalysed by L-serine dehydratase: HYN56_23040.
  L-Serine <=> L-Cysteine. L-Serine + Hydrogen sulfide <=> L-Cysteine + H2O (R00891, EC 4.2.1.22). Catalysed by cystathionine beta-synthase: HYN56_10405, HYN56_13960.
  L-Serine <=> 5,10-Methylenetetrahydromethanopterin. L-Serine + 5,6,7,8-Tetrahydromethanopterin <=> 5,10-Methylenetetrahydromethanopterin + Glycine + H2O (R09099, EC 2.1.2.1). Catalysed by glycine hydroxymethyltransferase: glyA.
  Chitin <=> N-Acetyl-D-glucosamine. Chitin + H2O <=> N-Acetyl-D-glucosamine + Chitin (R01206, EC 3.2.1.14). Catalysed by chitinase: HYN56_23335.
  Chitin <=> Chitobiose. Chitin + H2O <=> Chitobiose + Chitin (R02334, EC 3.2.1.14). Catalysed by chitinase: HYN56_23335.
  Chitobiose <=> N-Acetyl-D-glucosamine. Chitobiose + H2O <=> 2 N-Acetyl-D-glucosamine (R00022, EC 3.2.1.52). Catalysed by beta-N-acetylhexosaminidase: HYN56_11680; hexosaminidase: HYN56_03295, HYN56_20130, HYN56_21950.
  Uroporphyrinogen I <=> Coproporphyrinogen I. Uroporphyrinogen I <=> Coproporphyrinogen I + 4 CO2 (R04972, EC 4.1.1.37). Catalysed by uroporphyrinogen decarboxylase: hemE.
  Protoporphyrin <=> Magnesium protoporphyrin. ATP + Protoporphyrin + Magnesium cation + H2O <=> ADP + Orthophosphate + Magnesium protoporphyrin + 2 H+ (R03877, EC 6.6.1.1). Catalysed by magnesium chelatase subunit I: HYN56_21365.
  Heme <=> Heme O. Heme + H2O + trans,trans-Farnesyl diphosphate <=> Heme O + Diphosphate (R07411, EC 2.5.1.141). Catalysed by heme o synthase: cyoE (HYN56_08660).
  Hydroxyproline <=> L-1-Pyrroline-3-hydroxy-5-carboxylate. Hydroxyproline + NAD+ <=> L-1-Pyrroline-3-hydroxy-5-carboxylate + NADH + H+ (R03291, EC 1.5.1.2). Catalysed by pyrroline-5-carboxylate reductase: proC.
  Hydroxyproline <=> L-1-Pyrroline-3-hydroxy-5-carboxylate. Hydroxyproline + NADP+ <=> L-1-Pyrroline-3-hydroxy-5-carboxylate + NADPH + H+ (R03293, EC 1.5.1.2). Catalysed by pyrroline-5-carboxylate reductase: proC.
  alpha-D-Ribose 1-phosphate <=> D-Ribose 5-phosphate (R01057, EC 5.4.2.2). Catalysed by phosphoglucomutase: HYN56_00600.
  UMP <=> UTP. UTP + H2O <=> UMP + Diphosphate (R00662, EC 3.6.1.-). Catalysed by nucleoside triphosphate pyrophosphatase: maf.
  UMP <=> Uridine. UMP + H2O <=> Uridine + Orthophosphate (R00963, EC 3.1.3.5). Catalysed by 5'-nucleotidase: HYN56_14690; 5'/3'-nucleotidase: HYN56_07415.
  UMP <=> Uracil. UMP + Diphosphate <=> Uracil + 5-Phospho-alpha-D-ribose 1-diphosphate (R00966, EC 2.4.2.9). Catalysed by uracil phosphoribosyltransferase: HYN56_05320; pyrimidine operon attenuation protein / uracil phosphoribosyltransferase: HYN56_00265, HYN56_21900.
  UMP <=> Uridine. UTP + Uridine <=> UDP + UMP (R00967). Catalysed by uridine kinase: HYN56_00035.
  UMP <=> Uridine. GTP + Uridine <=> GDP + UMP (R00968, EC 2.7.1.48). Catalysed by uridine kinase: HYN56_00035.
  UMP <=> Uridine. ITP + Uridine <=> IDP + UMP (R00970). Catalysed by uridine kinase: HYN56_00035.
  UMP <=> Uridine. dGTP + Uridine <=> dGDP + UMP (R01880). Catalysed by uridine kinase: HYN56_00035.
  UMP <=> Uridine. dTTP + Uridine <=> dTDP + UMP (R02097). Catalysed by uridine kinase: HYN56_00035.
  UMP <=> Uridine. dCTP + Uridine <=> dCDP + UMP (R02327). Catalysed by uridine kinase: HYN56_00035.
  UMP <=> Uridine. dUTP + Uridine <=> dUDP + UMP (R02332). Catalysed by uridine kinase: HYN56_00035.
  Thiamin diphosphate <=> Thiamin monophosphate. Thiamin diphosphate + H2O <=> Thiamin monophosphate + Orthophosphate (R00615, EC 3.6.1.-). Catalysed by ribosome biogenesis GTPase / thiamine phosphate phosphatase: rsgA.
  Thiamin diphosphate <=> Thiamin triphosphate. Thiamin diphosphate + ADP <=> Thiamin triphosphate + AMP (R11319, EC 2.7.4.3). Catalysed by adenylate kinase: HYN56_02175.
  Menaquinone <=> Menaquinol. Menaquinone + H+ + NADH <=> Menaquinol + NAD+ (R02964, EC 1.6.5.2). Catalysed by NAD(P)H dehydrogenase (quinone): HYN56_16270, HYN56_21825, HYN56_22930.
  2-Polyprenyl-6-methoxy-1,4-benzoquinone <=> 2-Polyprenyl-3-methyl-6-methoxy-1,4-benzoquinone. 2-Polyprenyl-6-methoxy-1,4-benzoquinone + S-Adenosyl-L-methionine <=> 2-Polyprenyl-3-methyl-6-methoxy-1,4-benzoquinone + S-Adenosyl-L-homocysteine (R08774). Catalysed by demethylmenaquinone methyltransferase / 2-methoxy-6-polyprenyl-1,4-benzoquinol methylase: HYN56_07610.
  Links Ubiquinol and Ubiquinone. 2 Ubiquinol + Oxygen + 4 H+ <=> 2 Ubiquinone + 2 H2O + 4 H+ (R11325, EC 7.1.1.7). Catalysed by cytochrome bd ubiquinol oxidase subunit I: HYN56_24005; cytochrome bd ubiquinol oxidase subunit II: cydB (HYN56_24000).
  meso-2,6-Diaminoheptanedioate <=> UDP-N-acetylmuramoyl-L-alanyl-gamma-D-glutamyl-meso-2,6-diaminopimelate. ATP + UDP-N-acetylmuramoyl-L-alanyl-D-glutamate + meso-2,6-Diaminoheptanedioate <=> ADP + Orthophosphate + UDP-N-acetylmuramoyl-L-alanyl-gamma-D-glutamyl-meso-2,6-diaminopimelate (R02788, EC 6.3.2.13). Catalysed by UDP-N-acetylmuramoyl-L-alanyl-D-glutamate--2,6-diaminopimelate ligase: HYN56_09450.
  UDP-N-acetylmuramoyl-L-alanyl-gamma-D-glutamyl-meso-2,6-diaminopimelate <=> UDP-N-acetylmuramoyl-L-alanyl-D-glutamyl-6-carboxy-L-lysyl-D-alanyl-D-alanine. ATP + UDP-N-acetylmuramoyl-L-alanyl-gamma-D-glutamyl-meso-2,6-diaminopimelate + D-Alanyl-D-alanine <=> ADP + Orthophosphate + UDP-N-acetylmuramoyl-L-alanyl-D-glutamyl-6-carboxy-L-lysyl-D-alanyl-D-alanine (R04617, EC 6.3.2.10). Catalysed by Alr-MurF fusion protein: HYN56_06725; UDP-N-acetylmuramoyl-tripeptide--D-alanyl-D-alanine ligase: HYN56_08075.
  UDP-N-acetylmuramoyl-L-alanyl-D-glutamyl-6-carboxy-L-lysyl-D-alanyl-D-alanine <=> Undecaprenyl-diphospho-N-acetylmuramoyl-L-alanyl-D-glutamyl-meso-2,6-diaminopimeloyl-D-alanyl-D-alanine. UDP-N-acetylmuramoyl-L-alanyl-D-glutamyl-6-carboxy-L-lysyl-D-alanyl-D-alanine + di-trans,poly-cis-Undecaprenyl phosphate <=> UMP + Undecaprenyl-diphospho-N-acetylmuramoyl-L-alanyl-D-glutamyl-meso-2,6-diaminopimeloyl-D-alanyl-D-alanine (R05630, EC 2.7.8.13). Catalysed by phospho-N-acetylmuramoyl-pentapeptide-transferase: HYN56_09455.
  Undecaprenyl-diphospho-N-acetylmuramoyl-L-alanyl-D-glutamyl-meso-2,6-diaminopimeloyl-D-alanyl-D-alanine <=> Undecaprenyl-diphospho-N-acetylmuramoyl-(N-acetylglucosamine)-L-alanyl-D-glutamyl-meso-2,6-diaminopimeloyl-D-alanyl-D-alanine. Undecaprenyl-diphospho-N-acetylmuramoyl-L-alanyl-D-glutamyl-meso-2,6-diaminopimeloyl-D-alanyl-D-alanine + UDP-N-acetyl-alpha-D-glucosamine <=> Undecaprenyl-diphospho-N-acetylmuramoyl-(N-acetylglucosamine)-L-alanyl-D-glutamyl-meso-2,6-diaminopimeloyl-D-alanyl-D-alanine + UDP (R05032, EC 2.4.1.227). Catalysed by UDP-N-acetylglucosamine--N-acetylmuramyl-(pentapeptide) pyrophosphoryl-undecaprenol N-acetylglucosamine transferase: murG (HYN56_09475).
  Sucrose <=> D-Glucose + D-Fructose. Sucrose + H2O <=> D-Fructose + D-Glucose (R00801, EC 3.2.1.20, 3.2.1.26). Catalysed by alpha-glucosidase: HYN56_03865, HYN56_18565, HYN56_19380, HYN56_19555, HYN56_21315, HYN56_24420; beta-fructofuranosidase: HYN56_16990, HYN56_19045.
  Cellobiose <=> D-Glucose. Cellobiose + H2O <=> 2 D-Glucose (R00306, EC 3.2.1.21). Catalysed by beta-glucosidase: HYN56_03855, HYN56_08145, HYN56_14435, HYN56_15075, HYN56_19125, HYN56_20110, HYN56_24430; beta-glucosidase: HYN56_23820.
  Cellulose <=> Cellodextrin. Cellulose + H2O <=> Cellulose + Cellodextrin (R11307, EC 3.2.1.4). Catalysed by endoglucanase: HYN56_03850, HYN56_24350.
  Cellodextrin <=> Cellobiose. Cellodextrin + (n-2) H2O <=> (n-2) D-Glucose + Cellobiose (R02887, EC 3.2.1.21). Catalysed by beta-glucosidase: HYN56_03855, HYN56_08145, HYN56_14435, HYN56_15075, HYN56_19125, HYN56_20110, HYN56_24430; beta-glucosidase: HYN56_23820.
  Cellodextrin <=> Cellobiose (R11308, EC 3.2.1.4). Catalysed by endoglucanase: HYN56_03850, HYN56_24350.
  beta-D-Glucoside <=> D-Glucose. beta-D-Glucoside + H2O <=> D-Glucose + ROH (R03527, EC 3.2.1.21). Catalysed by beta-glucosidase: HYN56_03855, HYN56_08145, HYN56_14435, HYN56_15075, HYN56_19125, HYN56_20110, HYN56_24430; beta-glucosidase: HYN56_23820.
  D-Glucuronolactone <=> D-Glucarate. D-Glucuronolactone + NAD+ + 2 H2O <=> D-Glucarate + NADH + H+ (R02957, EC 1.2.1.3). Catalysed by aldehyde dehydrogenase (NAD+): HYN56_08515, HYN56_23060.
  L-Arabinose <=> L-Ribulose (R01761, EC 5.3.1.4). Catalysed by L-arabinose isomerase: HYN56_05755.
  O-Succinyl-L-homoserine <=> L-Homocysteine. O-Succinyl-L-homoserine + Hydrogen sulfide <=> L-Homocysteine + Succinate (R01288, EC 2.5.1.-). Catalysed by O-succinylhomoserine sulfhydrylase: HYN56_07755.
  Indole-3-acetaldehyde <=> Indole-3-acetate. Indole-3-acetaldehyde + NAD+ + H2O <=> Indole-3-acetate + NADH + H+ (R02678, EC 1.2.1.3). Catalysed by aldehyde dehydrogenase (NAD+): HYN56_08515, HYN56_23060.
  L-Formylkynurenine <=> Formylanthranilate. L-Formylkynurenine + H2O <=> Formylanthranilate + L-Alanine (R03936, EC 3.7.1.3). Catalysed by kynureninase: kynU.
  Anthranilate <=> L-Kynurenine. L-Kynurenine + H2O <=> Anthranilate + L-Alanine (R00987, EC 3.7.1.3). Catalysed by kynureninase: kynU.
  3-Hydroxyanthranilate <=> Cinnavalininate. 2 3-Hydroxyanthranilate + 4 Oxygen <=> Cinnavalininate + 2 Superoxide + 2 Hydrogen peroxide + 2 H+ (R02670, EC 1.11.1.21, 1.11.1.6). Catalysed by catalase: HYN56_12745, katE (HYN56_16850); catalase-peroxidase: katG.
  Nicotinate D-ribonucleotide <=> Nicotinate. Nicotinate D-ribonucleotide + Diphosphate + ADP + Orthophosphate <=> Nicotinate + 5-Phospho-alpha-D-ribose 1-diphosphate + ATP + H2O + H+ (R01724, EC 6.3.4.21). Catalysed by nicotinate phosphoribosyltransferase: pncB (HYN56_13445).
  Nicotinate D-ribonucleotide <=> Nicotinate D-ribonucleoside. Nicotinate D-ribonucleotide + H2O <=> Nicotinate D-ribonucleoside + Orthophosphate (R03346, EC 3.1.3.5). Catalysed by 5'-nucleotidase: HYN56_14690; 5'/3'-nucleotidase: HYN56_07415.
  NAD+ <=> NADP+. ATP + NAD+ <=> ADP + NADP+ (R00104, EC 2.7.1.23). Catalysed by NAD+ kinase: HYN56_08885.
  NAD+ <=> Nicotinamide. NAD+ + Histone N6-acetyl-L-lysine + H2O <=> Nicotinamide + Histone-L-lysine + O-Acetyl-ADP-ribose + H+ (R10633, EC 2.3.1.286). Catalysed by NAD-dependent protein deacetylase/lipoamidase: HYN56_00885, HYN56_24740.
  NAD+ <=> Nicotinamide. NAD+ + Protein N6-acetyl-L-lysine + H2O <=> Nicotinamide + Protein lysine + O-Acetyl-ADP-ribose + H+ (R10634, EC 2.3.1.286). Catalysed by NAD-dependent protein deacetylase/lipoamidase: HYN56_00885, HYN56_24740.
  dGDP <=> dGTP. dGTP + Pyruvate <=> dGDP + Phosphoenolpyruvate (R01858, EC 2.7.1.40). Catalysed by pyruvate kinase: pyk.
  dGDP <=> dGMP. ATP + dGMP <=> ADP + dGDP (R02090, EC 2.7.4.8). Catalysed by guanylate kinase: HYN56_03700.
  dCDP <=> dCMP. ATP + dCMP <=> ADP + dCDP (R01665, EC 2.7.4.25). Catalysed by CMP/dCMP kinase: HYN56_18515.
  4-Methyl-2-oxopentanoate <=> L-Leucine. L-Leucine + H2O + NAD+ <=> 4-Methyl-2-oxopentanoate + Ammonia + NADH + H+ (R01088, EC 1.4.1.9). Catalysed by leucine dehydrogenase: HYN56_12170.
  Links Enzyme N6-(lipoyl)lysine + 4-Methyl-2-oxopentanoate and [Dihydrolipoyllysine-residue (2-methylpropanoyl)transferase] S-(3-methylbutanoyl)dihydrolipoyllysine. 4-Methyl-2-oxopentanoate + Enzyme N6-(lipoyl)lysine <=> [Dihydrolipoyllysine-residue (2-methylpropanoyl)transferase] S-(3-methylbutanoyl)dihydrolipoyllysine + CO2 (R01702, EC 1.2.4.4). Catalysed by 2-oxoisovalerate dehydrogenase E1 component: HYN56_18235.
  1,4-beta-D-Mannan <=> D-Mannose. 1,4-beta-D-Mannan + (n-1) H2O <=> n D-Mannose (R01332, EC 3.2.1.78). Catalysed by mannan endo-1,4-beta-mannosidase: HYN56_18695, HYN56_24385, HYN56_24410; mannan endo-1,4-beta-mannosidase: HYN56_24415.
  L-Alanine <=> Pyruvate. L-Alanine + NAD+ + H2O <=> Pyruvate + Ammonia + NADH + H+ (R00396, EC 1.4.1.1). Catalysed by alanine dehydrogenase: ald (HYN56_00095), HYN56_17605.
  L-Alanine <=> D-Alanine (R00401, EC 5.1.1.1). Catalysed by Alr-MurF fusion protein: HYN56_06725.
  Formate <=> Oxalate. Oxalate <=> Formate + CO2 (R00522, EC 4.1.1.2). Catalysed by oxalate decarboxylase: HYN56_16770.
  Indole <=> L-Tryptophan. L-Serine + Indole <=> L-Tryptophan + H2O (R00674, EC 4.2.1.20). Catalysed by tryptophan synthase alpha chain: HYN56_24105; tryptophan synthase beta chain: trpB.
  Pyridoxal phosphate <=> Pyridoxamine phosphate. Pyridoxamine phosphate + H2O + Oxygen <=> Pyridoxal phosphate + Ammonia + Hydrogen peroxide (R00277, EC 1.4.3.5). Catalysed by pyridoxamine 5'-phosphate oxidase: pdxH.
  Thymidine <=> dTMP. ATP + Thymidine <=> ADP + dTMP (R01567, EC 2.7.1.21). Catalysed by thymidine kinase: HYN56_03015.
  dTTP <=> dTMP. dTTP + H2O <=> dTMP + Diphosphate (R11323, EC 3.6.1.-). Catalysed by nucleoside triphosphate pyrophosphatase: maf.
  Thymidine <=> dTMP. dTMP + H2O <=> Thymidine + Orthophosphate (R01569, EC 3.1.3.5). Catalysed by 5'-nucleotidase: HYN56_14690; 5'/3'-nucleotidase: HYN56_07415.
  3-Hydroxypimeloyl-CoA <=> 3-Oxopimeloyl-CoA. 3-Hydroxypimeloyl-CoA + NAD+ <=> 3-Oxopimeloyl-CoA + NADH + H+ (R05305, EC 1.1.1.35). Catalysed by 3-hydroxyacyl-CoA dehydrogenase: HYN56_23315.
  3-Oxopimeloyl-CoA <=> Glutaryl-CoA. 3-Oxopimeloyl-CoA + CoA <=> Glutaryl-CoA + Acetyl-CoA (R05586, EC 2.3.1.16). Catalysed by acetyl-CoA acyltransferase: HYN56_23325.
  Biotin <=> Biotinyl-5'-AMP. ATP + Biotin <=> Diphosphate + Biotinyl-5'-AMP (R01074, EC 6.3.4.15). Catalysed by BirA family transcriptional regulator, biotin operon repressor / biotin---[acetyl-CoA-carboxylase] ligase: HYN56_14225.
  Biotinyl-5'-AMP <=> Holo-[carboxylase]. Biotinyl-5'-AMP + Apo-[carboxylase] <=> AMP + Holo-[carboxylase] (R05145, EC 6.3.4.15). Catalysed by BirA family transcriptional regulator, biotin operon repressor / biotin---[acetyl-CoA-carboxylase] ligase: HYN56_14225.
  HCO3- <=> CO2. HCO3- + H+ <=> CO2 + H2O (R10092, EC 4.2.1.1). Catalysed by carbonic anhydrase: HYN56_16935, HYN56_21425, HYN56_23370.
  Starch <=> alpha-D-Glucose. Starch + H2O <=> D-Glucose + Starch (R01790, EC 3.2.1.3). Catalysed by glucan 1,4-alpha-glucosidase: HYN56_07250.
  Starch <=> Dextrin. Starch <=> Dextrin + Maltose (R02112, EC 3.2.1.1). Catalysed by alpha-amylase: HYN56_07235.
  Maltodextrin <=> Maltose. Maltodextrin + H2O <=> Maltose (R11262, EC 3.2.1.1). Catalysed by alpha-amylase: HYN56_07235.
  Maltose <=> D-Glucose. Maltose + H2O <=> 2 D-Glucose (R00028, EC 3.2.1.20). Catalysed by alpha-glucosidase: HYN56_03865, HYN56_18565, HYN56_19380, HYN56_19555, HYN56_21315, HYN56_24420.
  Maltose <=> D-Glucose. Maltose + Orthophosphate <=> D-Glucose + beta-D-Glucose 1-phosphate (R01555, EC 2.4.1.8). Catalysed by maltose phosphorylase: HYN56_07255.
  Tetrahydrobiopterin <=> 4a-Hydroxytetrahydrobiopterin. L-Phenylalanine + Tetrahydrobiopterin + Oxygen <=> L-Tyrosine + 4a-Hydroxytetrahydrobiopterin (R07211, EC 1.14.16.1). Catalysed by phenylalanine-4-hydroxylase: HYN56_10290.
  Tetrahydrobiopterin <=> 7,8-Dihydrobiopterin. Tetrahydrobiopterin + NADP+ <=> 7,8-Dihydrobiopterin + NADPH + H+ (R11765, EC 1.5.1.3). Catalysed by dihydrofolate reductase: HYN56_07615.
  O-Acetyl-L-serine <=> S-Sulfo-L-cysteine. O-Acetyl-L-serine + Thiosulfate <=> S-Sulfo-L-cysteine + Acetate (R03132, EC 2.5.1.144). Catalysed by S-sulfo-L-cysteine synthase (O-acetyl-L-serine-dependent): cysM (HYN56_13715).
  Naringenin 7-O-beta-D-glucoside <=> Naringin. Naringin + H2O <=> Naringenin 7-O-beta-D-glucoside + beta-L-Rhamnose (R13064, EC 3.2.1.40). Catalysed by alpha-L-rhamnosidase: HYN56_20285, HYN56_20310, HYN56_20415.
  Naringenin <=> Naringenin 7-O-beta-D-glucoside. Naringenin 7-O-beta-D-glucoside + H2O <=> Naringenin + beta-D-Glucose (R13081, EC 3.2.1.21). Catalysed by beta-glucosidase: HYN56_03855, HYN56_08145, HYN56_14435, HYN56_15075, HYN56_19125, HYN56_20110, HYN56_24430; beta-glucosidase: HYN56_23820.
  (S)-4-Hydroxymandelonitrile <=> Dhurrin. Dhurrin + H2O <=> (S)-4-Hydroxymandelonitrile + beta-D-Glucose (R10035, EC 3.2.1.21). Catalysed by beta-glucosidase: HYN56_03855, HYN56_08145, HYN56_14435, HYN56_15075, HYN56_19125, HYN56_20110, HYN56_24430; beta-glucosidase: HYN56_23820.
  N-Acylsphingosine <=> Glucosylceramide. Glucosylceramide + H2O <=> D-Glucose + N-Acylsphingosine (R01498, EC 3.2.1.45). Catalysed by glucosylceramidase: HYN56_08115, HYN56_08120, HYN56_08125, HYN56_08140.
  Galactosylceramide <=> Sulfatide. Sulfatide + H2O <=> Galactosylceramide + Sulfate (R04856, EC 3.1.6.1). Catalysed by arylsulfatase: HYN56_05860, HYN56_16235, HYN56_17275.
  L-Ribulose 5-phosphate <=> L-Ribulose. ATP + L-Ribulose <=> ADP + L-Ribulose 5-phosphate (R02439, EC 2.7.1.16). Catalysed by L-ribulokinase: HYN56_05745.
  Molybdoenzyme molybdenum cofactor <=> Guanylyl molybdenum cofactor. Molybdoenzyme molybdenum cofactor + GTP <=> Guanylyl molybdenum cofactor + Diphosphate (R11581, EC 2.7.7.77). Catalysed by molybdenum cofactor guanylyltransferase: HYN56_22720.
  Molybdoenzyme molybdenum cofactor <=> Cytidylyl molybdenum cofactor. Molybdoenzyme molybdenum cofactor + CTP <=> Cytidylyl molybdenum cofactor + Diphosphate (R11582, EC 2.7.7.76). Catalysed by molybdenum cofactor cytidylyltransferase: HYN56_20725.
  Propanoate <=> Propanoyl-CoA. ATP + Propanoate + CoA <=> AMP + Diphosphate + Propanoyl-CoA (R00925, EC 6.2.1.1). Catalysed by acetyl-CoA synthetase: acs.
  Propanoate <=> Propanoyl phosphate. ATP + Propanoate <=> ADP + Propanoyl phosphate (R01353, EC 2.7.2.1). Catalysed by acetate kinase: HYN56_14400.
  D-Tagatose 6-phosphate <=> D-Tagatose 1,6-bisphosphate. D-Tagatose 6-phosphate + ATP <=> D-Tagatose 1,6-bisphosphate + ADP (R03236, EC 2.7.1.11). Catalysed by 6-phosphofructokinase 1: pfkA.
  D-Tagatose 6-phosphate <=> D-Tagatose 1,6-bisphosphate. CTP + D-Tagatose 6-phosphate <=> CDP + D-Tagatose 1,6-bisphosphate (R03237, EC 2.7.1.11). Catalysed by 6-phosphofructokinase 1: pfkA.
  D-Tagatose 6-phosphate <=> D-Tagatose 1,6-bisphosphate. UTP + D-Tagatose 6-phosphate <=> UDP + D-Tagatose 1,6-bisphosphate (R03238, EC 2.7.1.11). Catalysed by 6-phosphofructokinase 1: pfkA.
  D-Tagatose 6-phosphate <=> D-Tagatose 1,6-bisphosphate. ITP + D-Tagatose 6-phosphate <=> IDP + D-Tagatose 1,6-bisphosphate (R03239, EC 2.7.1.11). Catalysed by 6-phosphofructokinase 1: pfkA.
  Agmatine <=> N-Carbamoylputrescine. Agmatine + H2O <=> N-Carbamoylputrescine + Ammonia (R01416, EC 3.5.3.12). Catalysed by agmatine deiminase: HYN56_14985.
  N-Carbamoylputrescine <=> Putrescine. N-Carbamoylputrescine + H2O <=> Putrescine + CO2 + Ammonia (R01152, EC 3.5.1.53). Catalysed by N-carbamoylputrescine amidase: HYN56_14970.
  4-Aminobutyraldehyde <=> 4-Aminobutanoate. 4-Aminobutyraldehyde + NADP+ + H2O <=> 4-Aminobutanoate + NADPH + H+ (R01986, EC 1.2.1.3). Catalysed by aldehyde dehydrogenase (NAD+): HYN56_08515, HYN56_23060.
  4-Aminobutyraldehyde <=> 4-Aminobutanoate. 4-Aminobutyraldehyde + NAD+ + H2O <=> 4-Aminobutanoate + NADH + H+ (R02549, EC 1.2.1.3). Catalysed by aldehyde dehydrogenase (NAD+): HYN56_08515, HYN56_23060.
  Putrescine <=> N-Acetylputrescine. Acetyl-CoA + Putrescine <=> CoA + N-Acetylputrescine (R01154, EC 2.3.1.57). Catalysed by diamine N-acetyltransferase: HYN56_00075.
